Nucleotides and nucleic acids in an organism or community that the file does not name
Subsystem of SRR9274620.asm1 (Gibbons-Lab/2021_microbiome_course_data), a genome-scale metabolic model of an organism or community that the file does not name. It holds 3 reactions and 2 genes.
The model file names no subsystems; reactions are grouped by the subsystem or pathway that their identifiers have in BiGG, VMH, KEGG or MetaCyc, so a group may be only a fragment of its pathway.

1. Phosphoribosylformylglycinamidine synthase, EC 6.3.5.3
   ATP + N2-Formyl-N1-(5-phospho-D-ribosyl)glycinamide + L-Glutamine + H2O => ADP + 2-(Formamido)-N1-(5-phospho-D-ribosyl)acetamidine + L-Glutamate + 2 H+ + Phosphate  (cytosol)
   Genes: k141_37_436
   Rhea 17129, 17130; MetaNetX MNXR138721

2. Phosphoribosylaminoimidazole synthetase, EC 6.3.3.1
   ATP + 2-(Formamido)-N1-(5-phospho-D-ribosyl)acetamidine => ADP + 5-amino-1-(5-phospho-D-ribosyl)imidazole + H+ + Phosphate  (cytosol)
   Genes: k141_37_440
   Rhea 23032, 23033; MetaNetX MNXR138720

3. Uricase, EC 1.7.3.3
   2 H2O + O2 + Urate => Allantoin + CO2 + Hydrogen peroxide  (cytosol)
   Rhea 30651, 30652; MetaNetX MNXR105159